Valine, leucine and isoleucine biosynthesis in Gardnerella vaginalis
Subsystem of 2702.467 (emmamglass/bacterialvaginosis_interactions), a genome-scale metabolic model of Gardnerella vaginalis. It holds 4 reactions and 3 genes.
The model file names no subsystems; reactions are grouped by the subsystem or pathway that their identifiers have in BiGG, VMH, KEGG or MetaCyc, so a group may be only a fragment of its pathway.
Identifiers like gvg:HMPREF0421_20226 are KEGG genes, often of other species, which seem to stand in for this genome's matching genes.

1. Valine--Pyruvate Aminotransferase, EC 2.6.1.66
   Pyruvate + L-Valine <=> L-Alanine + 3-Methyl-2-oxobutanoate  (cytosol)
   Genes: gvg:HMPREF0421_20226 or gvg:HMPREF0421_20798

2. Acetolactate Synthase, EC 2.2.1.6
   Pyruvate + H+ + 2-Oxobutyrate <=> CO2 + 2-Aceto-2-hydroxybutanoate  (cytosol)
   Genes: gvh:HMPREF9231_0674

3. (S)-2-acetolactate pyruvate-lyase (carboxylating), EC 2.2.1.6, 4.1.3.18
   2 Pyruvate + H+ => CO2 + (2S)-2-hydroxy-2-methyl-3-oxobutanoate  (cytosol)
   Genes: gvh:HMPREF9231_0674

4. (R)-2,3-Dihydroxy-3-methylbutanoate hydro-lyase, EC 4.2.1.9
   (2R)-2,3-dihydroxy-3-methylbutanoate => H2O + 3-Methyl-2-oxobutanoate  (cytosol)

Genes: gvg:HMPREF0421_20226, gvg:HMPREF0421_20798, gvh:HMPREF9231_0674